Biotin metabolism in Rothia dentocariosa ATCC 17931
Subsystem of 762948.4 (emmamglass/PATHGENN), a genome-scale metabolic model of Rothia dentocariosa ATCC 17931. It holds 4 reactions and 4 genes.
The model file names no subsystems; reactions are grouped by the subsystem or pathway that their identifiers have in BiGG, VMH, KEGG or MetaCyc, so a group may be only a fragment of its pathway.
Gene identifiers with a prefix, such as sgl:SG1466, appear to be sequence matches in KEGG and can belong to other species.

1. 7,8-Diaminononanoate:carbon-dioxide cyclo-ligase, EC 6.3.3.3
   7-8-Diaminononanoate + ATP + CO2 => Dethiobiotin + ADP + Phosphate + 3 H+  (cytosol)
   Genes: sgl:SG1466

2. 6-Carboxyhexanoyl-Coa:L-Alanine C-Carboxyhexanoyltransferase (Decarboxylating), EC 2.3.1.47
   Pimeloyl-CoA + L-Alanine + H+ <=> 8-Amino-7-oxononanoate + CoA + CO2  (cytosol)
   Genes: chon:NIES4102_05610

3. Biotin:CoA ligase (AMP-forming), EC 6.2.1.11, 6.3.4.10, 6.3.4.11
   BIOT + ATP => Biotinyl-5-AMP + PPi  (cytosol)
   Genes: rdn:HMPREF0733_11497 or wci:WS105_0555

4. Biotinyl-5'-AMP:apo-[carboxylase] ligase (AMP-forming), EC 6.3.4.10, 6.3.4.11, 6.3.4.15
   Apo-[carboxylase] + Biotinyl-5-AMP <=> Holo-[carboxylase] + AMP + 2 H+  (cytosol)
   Genes: rdn:HMPREF0733_11497 or wci:WS105_0555